Path2Models BMID000000142367: Terpenoid backbone biosynthesis
Organism: Escherichia coli O18:K1:H7 (strain IHE3034 / ExPEC)
17 reactions and 24 genes.
The model assigns no subsystems; reactions are grouped by the KEGG pathway of their KEGG reaction, so a group may be only a fragment of its pathway. Arrows are two-way because the pipeline did not curate directions.

1. Acetyl-CoA:acetyl-CoA C-acetyltransferase, EC 2.3.1.16, 2.3.1.9
   CoA + acetoacetyl-CoA(4-) <=> 2 acetyl-CoA(4-)  (intracellular)
   Genes: ECOK1_2459 or ECOK1_3248

2. 1-Deoxy-D-xylulose-5-phosphate pyruvate-lyase (carboxylating), EC 2.2.1.7
   H(+) + pyruvate + D-glyceraldehyde 3-phosphate <=> CO(2) + 1-deoxy-D-xylulose 5-phosphate(2-)  (intracellular)
   Genes: ECOK1_0400 or MetaCyc_GI9T_400_MONOMER

3. 1-Deoxy-D-xylulose-5-phosphate isomeroreductase, EC 1.1.1.267
   H(+) + NADPH + 1-deoxy-D-xylulose 5-phosphate(2-) <=> 2-C-methyl-D-erythritol 4-phosphate(2-) + NADP(+)  (intracellular)
   Genes: ECOK1_0174 or MetaCyc_GI9T_174_MONOMER

4. CTP: 2-C-Methyl-D-erythritol 4-phosphate cytidylyltransferase, EC 2.7.7.60
   H(+) + diphosphate(3-) + 4-CDP-2-C-methyl-D-erythritol(2-) <=> H(+) + 2-C-methyl-D-erythritol 4-phosphate(2-) + CTP(3-)  (intracellular)
   Genes: ECOK1_3126 or MetaCyc_GI9T_3124_MONOMER

5. dimethyallyl diphosphate:NADP+ oxidoreductase, EC 1.17.1.2
   Dimethylallyl diphosphate + H2O + NADP(+) <=> H(+) + NADPH + 1-hydroxy-2-methyl-2-(E)-butenyl 4-diphosphate  (intracellular)
   Genes: ECOK1_0025 or MetaCyc_GI9T_25_MONOMER

6. (E)-4-hydroxy-3-methylbut-2-en-1-yl-diphosphate:oxidized ferredoxin oxidoreductase (hydrating), EC 1.17.7.1
   H(+) + 2-C-methyl-D-erythritol 2,4-cyclic diphosphate(2-) + 2 reduced ferredoxin <=> 2 oxidized ferredoxin + H2O + 1-hydroxy-2-methyl-2-(E)-butenyl 4-diphosphate  (intracellular)
   Genes: ECOK1_2863 or MetaCyc_GI9T_2863_MONOMER

7. R08210, EC 1.17.1.2
   Dimethylallyl diphosphate + H2O + NAD(+) <=> H(+) + NADH(2-) + 1-hydroxy-2-methyl-2-(E)-butenyl 4-diphosphate  (intracellular)
   Genes: ECOK1_0025

8. isopentenyl-diphosphate:NAD(P)+ oxidoreductase, EC 1.17.1.2
   H2O + NADP(+) + Isopentenyl diphosphate <=> H(+) + NADPH + 1-hydroxy-2-methyl-2-(E)-butenyl 4-diphosphate  (intracellular)
   Genes: ECOK1_0025 or MetaCyc_GI9T_25_MONOMER

9. isopentenyl-diphosphate:NAD+ oxidoreductase, EC 1.17.1.2
   H2O + NAD(+) + Isopentenyl diphosphate <=> H(+) + NADH(2-) + 1-hydroxy-2-methyl-2-(E)-butenyl 4-diphosphate  (intracellular)
   Genes: ECOK1_0025

10. 2-trans,6-trans-farnesol:NADP+ 1-oxidoreductase, EC 1.1.1.216
   H(+) + (2E,6E)-farnesal + NADPH <=> (2E,6E)-farnesol + NADP(+)  (intracellular)

11. ATP:4-(Cytidine 5'-diphospho)-2-C-methyl-D-erythritol 2-phosphotransferase, EC 2.7.1.148
   H(+) + 4-CDP-2-C-methyl-D-erythritol 2-phosphate + ADP <=> 4-CDP-2-C-methyl-D-erythritol(2-) + ATP  (intracellular)
   Genes: ECOK1_1361 or MetaCyc_GI9T_1361_MONOMER

12. 2-Phospho-4-(cytidine 5'-diphospho)-2-C-methyl-D-erythritol CMP-lyase (cyclizing), EC 4.6.1.12
   4-CDP-2-C-methyl-D-erythritol 2-phosphate <=> 2-C-methyl-D-erythritol 2,4-cyclic diphosphate(2-) + CMP  (intracellular)
   Genes: ECOK1_3125 or MetaCyc_GI9T_3123_MONOMER

13. Isopentenyl-diphosphate delta3-delta2-isomerase, EC 5.3.3.2
   Dimethylallyl diphosphate <=> Isopentenyl diphosphate  (intracellular)
   Genes: ECOK1_3275 or MetaCyc_GI9T_3273_MONOMER

14. GPPSYN-RXN, EC 2.5.1.1, 2.5.1.10, 2.5.1.29
   Dimethylallyl diphosphate + Isopentenyl diphosphate <=> Geranyl diphosphate + diphosphate(3-)  (intracellular)
   Genes: ECOK1_0401

15. Geranyl-diphosphate:isopentenyl-diphosphate geranyltrans-transferase, EC 2.5.1.1, 2.5.1.10, 2.5.1.29
   Geranyl diphosphate + Isopentenyl diphosphate <=> diphosphate(3-) + Farnesyl diphosphate  (intracellular)
   Genes: ECOK1_0401 or MetaCyc_GI9T_401_MONOMER

16. (2E,6E)-farnesyl-diphosphate:isopentenyl-diphosphate cistransferase (adding 8 isopentenyl units), EC 2.5.1.31
   Farnesyl diphosphate + 8 Isopentenyl diphosphate <=> 8 diphosphate(3-) + Undecaprenyl diphosphate  (intracellular)
   Genes: ECOK1_0175 or MetaCyc_GI9T_175_MONOMER

17. (2E,6E)-farnesyl-diphosphate:isopentenyl-diphosphate farnesyltranstransferase (adding 5 isopentenyl units), EC 2.5.1.90
   Farnesyl diphosphate + 5 Isopentenyl diphosphate <=> 5 diphosphate(3-) + all-trans-Octaprenyl diphosphate  (intracellular)
   Genes: ECOK1_3608 or MetaCyc_GI9T_3606_MONOMER

Genes: ECOK1_2459, ECOK1_3248, ECOK1_0400, MetaCyc_GI9T_400_MONOMER, ECOK1_0174, MetaCyc_GI9T_174_MONOMER, ECOK1_3126, MetaCyc_GI9T_3124_MONOMER, ECOK1_1361, MetaCyc_GI9T_1361_MONOMER, ECOK1_3125, MetaCyc_GI9T_3123_MONOMER, ECOK1_2863, MetaCyc_GI9T_2863_MONOMER, ECOK1_0025, MetaCyc_GI9T_25_MONOMER, ECOK1_3275, MetaCyc_GI9T_3273_MONOMER, ECOK1_0401, MetaCyc_GI9T_401_MONOMER, ECOK1_0175, MetaCyc_GI9T_175_MONOMER, ECOK1_3608, MetaCyc_GI9T_3606_MONOMER